# Metabolic pathways - Hartmannibacter diazotrophicus (part 6 of 9)
KEGG pathway hdi01100
Organism: Hartmannibacter diazotrophicus (Prokaryotes > Bacteria > Alphaproteobacteria > Hartmannibacter)
Genes are placed on KEGG's reference pathway by orthology. The organism may not use every step.

[Further reactions]
* D-Lysine <=> 6-Amino-2-oxohexanoate (R13034). Catalysed by D-lysine oxidase: dadA (HDIA_4685).
* L-Pipecolate <=> (S)-2,3,4,5-Tetrahydropyridine-2-carboxylate. (S)-2,3,4,5-Tetrahydropyridine-2-carboxylate <=> L-Pipecolate (R08414). Catalysed by L-pipecolate oxidase: puuB_2 (HDIA_4691).
* D-Ribulose 1,5-bisphosphate <=> 2-Phosphoglycolate + 3-Phospho-D-glycerate. D-Ribulose 1,5-bisphosphate + Oxygen <=> 3-Phospho-D-glycerate + 2-Phosphoglycolate (R03140, EC 4.1.1.39). Catalysed by ribulose-bisphosphate carboxylase large chain: cbbL; ribulose-bisphosphate carboxylase small chain: cbxSC.
* 2-Phosphoglycolate <=> Glycolate. 2-Phosphoglycolate + H2O <=> Glycolate + Orthophosphate (R01334, EC 3.1.3.18). Catalysed by phosphoglycolate phosphatase: HDIA_0659, ppaX (HDIA_1933), gph_1 (HDIA_2213), gph_2 (HDIA_2842), cbbZC (HDIA_3855).
* Glycolate + Oxygen <=> Glyoxylate + Hydrogen peroxide (R00475, EC 1.1.3.15). Catalysed by glycolate dehydrogenase FAD-linked subunit: HDIA_1056; glycolate dehydrogenase FAD-binding subunit: HDIA_1057; glycolate dehydrogenase iron-sulfur subunit: lutA (HDIA_1058).
* Glyoxylate + L-Glutamate <=> 2-Oxoglutarate + Glycine. Glycine + 2-Oxoglutarate <=> Glyoxylate + L-Glutamate (R00372, EC 2.6.1.44). Catalysed by alanine-glyoxylate transaminase / serine-glyoxylate transaminase / serine-pyruvate transaminase: HDIA_3040.
* Glyoxylate <=> Glycine. L-Alanine + Glyoxylate <=> Pyruvate + Glycine (R00369, EC 2.6.1.44). Catalysed by alanine-glyoxylate transaminase / serine-glyoxylate transaminase / serine-pyruvate transaminase: HDIA_3040.
* Hydroxypyruvate <=> D-Glycerate. D-Glycerate + NADP+ <=> Hydroxypyruvate + NADPH + H+ (R01392, EC 1.1.1.79, 1.1.1.81). Catalysed by glyoxylate/hydroxypyruvate reductase: ghrA_1, ghrA_2.
* Demethylmenaquinol <=> Menaquinol. Demethylmenaquinol + S-Adenosyl-L-methionine <=> Menaquinol + S-Adenosyl-L-homocysteine (R09736, EC 2.1.1.163). Catalysed by demethylmenaquinone methyltransferase / 2-methoxy-6-polyprenyl-1,4-benzoquinol methylase: ubiE_2.
* Xylitol <=> D-Xylulose. Xylitol + NAD+ <=> D-Xylulose + NADH + H+ (R01896, EC 1.1.1.9). Catalysed by D-xylulose reductase: HDIA_0690, HDIA_P0059.
* D-Xylulose <=> D-Xylulose 5-phosphate. ATP + D-Xylulose <=> ADP + D-Xylulose 5-phosphate (R01639, EC 2.7.1.17). Catalysed by xylulokinase: xylB_1 (HDIA_0694), xylB_2 (HDIA_1280), xylB_3 (HDIA_4500).
* trans-Cinnamate <=> cis-3-(3-Carboxyethenyl)-3,5-cyclohexadiene-1,2-diol. trans-Cinnamate + Oxygen + NADH + H+ <=> cis-3-(3-Carboxyethenyl)-3,5-cyclohexadiene-1,2-diol + NAD+ (R06783, EC 1.14.12.19). Catalysed by 3-phenylpropionate/trans-cinnamate dioxygenase ferredoxin reductase component: thcD (HDIA_0861); 3-phenylpropionate/trans-cinnamate dioxygenase ferredoxin component: nagAb (HDIA_1415), ndoA (HDIA_3413).
* 5-Carboxy-2-pentenoyl-CoA <=> (3S)-3-Hydroxyadipyl-CoA. 5-Carboxy-2-pentenoyl-CoA + H2O <=> (3S)-3-Hydroxyadipyl-CoA (R06942, EC 4.2.1.17). Catalysed by 3-hydroxyacyl-CoA dehydrogenase / enoyl-CoA hydratase / 3-hydroxybutyryl-CoA epimerase: fadJ.
* (3S)-3-Hydroxyadipyl-CoA <=> 3-Oxoadipyl-CoA. (3S)-3-Hydroxyadipyl-CoA + NAD+ <=> 3-Oxoadipyl-CoA + NADH + H+ (R06941, EC 1.1.1.157, 1.1.1.35). Catalysed by 3-hydroxybutyryl-CoA dehydrogenase: mmgB (HDIA_4407); 3-hydroxyacyl-CoA dehydrogenase / enoyl-CoA hydratase / 3-hydroxybutyryl-CoA epimerase: fadJ.
* Coproporphyrin III <=> Fe-coproporphyrin III. Fe-coproporphyrin III + 2 H+ <=> Coproporphyrin III + Fe2+ (R11329, EC 4.99.1.9). Catalysed by protoporphyrin/coproporphyrin ferrochelatase: hemH.
* (Z)-But-2-ene-1,2,3-tricarboxylate <=> (2S,3R)-3-Hydroxybutane-1,2,3-tricarboxylate. (2S,3R)-3-Hydroxybutane-1,2,3-tricarboxylate <=> (Z)-But-2-ene-1,2,3-tricarboxylate + H2O (R04425, EC 4.2.1.99). Catalysed by aconitate hydratase A / 2-methylisocitrate dehydratase: acnA.
* L-Galactose <=> L-Galactono-1,4-lactone. L-Galactose + NAD+ <=> L-Galactono-1,4-lactone + NADH + H+ (R07675, EC 1.1.1.122). Catalysed by D-threo-aldose 1-dehydrogenase: pld1_1 (HDIA_0473), pld1_2 (HDIA_2064), pld1_3 (HDIA_3111).
* Oxaloacetate <=> L-Aspartate. L-Aspartate + 2-Oxoglutarate <=> Oxaloacetate + L-Glutamate (R00355, EC 2.6.1.1). Catalysed by aspartate aminotransferase: HDIA_3464.
* CO2 <=> Formylmethanofuran. Formylmethanofuran + 2 Oxidized ferredoxin + H2O <=> Methanofuran + 2 Reduced ferredoxin + CO2 + 2 H+ (R03015, EC 1.2.7.12). Catalysed by formylmethanofuran dehydrogenase subunit A: fhcA (HDIA_2305); formylmethanofuran dehydrogenase subunit C: fhcC (HDIA_2303).
* Formylmethanofuran <=> 5-Formyl-5,6,7,8-tetrahydromethanopterin. Formylmethanofuran + 5,6,7,8-Tetrahydromethanopterin <=> Methanofuran + 5-Formyl-5,6,7,8-tetrahydromethanopterin (R03390, EC 2.3.1.101). Catalysed by formylmethanofuran--tetrahydromethanopterin N-formyltransferase: fhcD (HDIA_2304).
* 5-Formyl-5,6,7,8-tetrahydromethanopterin <=> 5,10-Methenyltetrahydromethanopterin. 5,10-Methenyltetrahydromethanopterin + H2O <=> 5-Formyl-5,6,7,8-tetrahydromethanopterin + H+ (R03464, EC 3.5.4.27). Catalysed by methenyltetrahydromethanopterin cyclohydrolase: mch (HDIA_2312).
* Glycine <=> 5-Aminolevulinate. Succinyl-CoA + Glycine <=> 5-Aminolevulinate + CoA + CO2 (R00830, EC 2.3.1.37). Catalysed by 5-aminolevulinate synthase: hemA (HDIA_4756).
* Sirohydrochlorin <=> Siroheme. Siroheme + 2 H+ <=> Fe2+ + Sirohydrochlorin (R02864, EC 4.99.1.4). Catalysed by uroporphyrin-III C-methyltransferase / precorrin-2 dehydrogenase / sirohydrochlorin ferrochelatase: cysG.
* N-Acetyl-L-citrulline <=> L-Citrulline. N-Acetyl-L-citrulline + H2O <=> Acetate + L-Citrulline (R09107, EC 3.5.1.16). Catalysed by acetylornithine deacetylase: argE_1, argE_2.
* Anthraniloyl-CoA <=> 2-Methylquinolin-4-ol. Anthraniloyl-CoA + 2 Malonyl-CoA <=> 2-Methylquinolin-4-ol + 3 CO2 + 3 CoA (R12049, EC 2.3.1.-). Catalysed by acyl carrier protein: acpP (HDIA_1819).
* Indoleglycerol phosphate <=> Indole. Indoleglycerol phosphate <=> Indole + D-Glyceraldehyde 3-phosphate (R02340, EC 4.2.1.20). Catalysed by tryptophan synthase alpha chain: trpA; tryptophan synthase beta chain: trpB.
* Nitrogen <=> Ammonia. 16 ATP + Nitrogen + 8 Reduced ferredoxin + 8 H+ + 16 H2O <=> 16 Orthophosphate + 16 ADP + 8 Oxidized ferredoxin + 2 Ammonia + Hydrogen (R05185, EC 1.18.6.1). Catalysed by nitrogenase molybdenum-iron protein alpha chain: nifD (HDIA_4342); nitrogenase iron protein NifH: nifH (HDIA_4343); nitrogenase molybdenum-iron protein beta chain: nifK1 (HDIA_4341).
* 7-Cyano-7-carbaguanine <=> 7-Aminomethyl-7-carbaguanine. 7-Aminomethyl-7-carbaguanine + 2 NADP+ <=> 7-Cyano-7-carbaguanine + 2 NADPH + 2 H+ (R07605, EC 1.7.1.13). Catalysed by 7-cyano-7-deazaguanine reductase: queF (HDIA_1529).
* Acetate <=> Acetyl-CoA. ATP + Acetate + CoA <=> AMP + Diphosphate + Acetyl-CoA (R00235, EC 6.2.1.1). Catalysed by acetyl-CoA synthetase: acsA_1 (HDIA_3950), acsA_2 (HDIA_4338).
* 5,10-Methylenetetrahydrofolate <=> 5-Methyltetrahydrofolate. 5-Methyltetrahydrofolate + NAD+ <=> 5,10-Methylenetetrahydrofolate + NADH + H+ (R07168, EC 1.5.1.54). Catalysed by methylenetetrahydrofolate reductase (NADH): metF (HDIA_4182).
* 5-Aminopentanal <=> 5-Aminopentanoate. 5-Aminopentanal + NAD+ + H2O <=> 5-Aminopentanoate + NADH + H+ (R12215, EC 1.2.1.19). Catalysed by aminobutyraldehyde dehydrogenase: prr (HDIA_4501).
* Thiamin monophosphate <=> Thiamine. Thiamin monophosphate + H2O <=> Thiamine + Orthophosphate (R02135, EC 3.1.3.1). Catalysed by alkaline phosphatase: phoA.
* 2-trans,6-trans-Farnesal <=> Farnesoic acid. 2-trans,6-trans-Farnesal + NAD+ + H2O <=> Farnesoic acid + NADH + H+ (R08146, EC 1.2.1.3). Catalysed by aldehyde dehydrogenase (NAD+): aldA, puuC, ald_2.
* Starch <=> Maltodextrin. Starch + n H2O <=> (n+1) Maltodextrin (R11261, EC 3.2.1.68). Catalysed by isoamylase: glgX_1 (HDIA_2760), glgX_2 (HDIA_4542).
* L-Threonine <=> 2-Oxobutanoate. L-Threonine <=> 2-Oxobutanoate + Ammonia (R00996, EC 4.3.1.19). Catalysed by threonine dehydratase: tdcB_1, tdcB_2, tdcB_3.
* Ammonia <=> L-Glutamine. ATP + L-Glutamate + Ammonia <=> ADP + Orthophosphate + L-Glutamine (R00253, EC 6.3.1.2). Catalysed by glutamine synthetase: puuA_1 (HDIA_0544), puuA_2 (HDIA_0933), puuA_3 (HDIA_0935), glnII (HDIA_0976), puuA_4 (HDIA_2705), glnA2 (HDIA_3028).
* (2R)-3-Sulfolactate <=> 3-Sulfopyruvate. (2R)-3-Sulfolactate + NAD+ <=> 3-Sulfopyruvate + NADH + H+ (R07136, EC 1.1.1.37). Catalysed by malate dehydrogenase: mdh_2.
* L-Tyrosine <=> 3-(4-Hydroxyphenyl)pyruvate. L-Tyrosine + 2-Oxoglutarate <=> 3-(4-Hydroxyphenyl)pyruvate + L-Glutamate (R00734, EC 2.6.1.1, 2.6.1.9). Catalysed by aspartate aminotransferase: HDIA_3464; histidinol-phosphate aminotransferase: hisC, hisC2.
* 3-Oxopropanoate <=> Acetyl-CoA. 3-Oxopropanoate + CoA + NAD+ <=> Acetyl-CoA + CO2 + NADH + H+ (R00705, EC 1.2.1.18, 1.2.1.27). Catalysed by malonate-semialdehyde dehydrogenase (acetylating) / methylmalonate-semialdehyde dehydrogenase: mmsA (HDIA_1464).
* 3-Oxopropanoate <=> Acetyl-CoA. 3-Oxopropanoate + CoA + NADP+ <=> Acetyl-CoA + CO2 + NADPH + H+ (R00706, EC 1.2.1.18). Catalysed by malonate-semialdehyde dehydrogenase (acetylating) / methylmalonate-semialdehyde dehydrogenase: mmsA.
* 2-Hydroxycyclohexane-1-carbonyl-CoA <=> 2-Oxocyclohexane-1-carbonyl-CoA. 2-Hydroxycyclohexane-1-carbonyl-CoA + NAD+ <=> 2-Oxocyclohexane-1-carbonyl-CoA + NADH + H+ (R05582, EC 1.1.1.-). Catalysed by 2-hydroxycyclohexanecarboxyl-CoA dehydrogenase: fabG_4 (HDIA_0515), fabG_5 (HDIA_0516).
* Acetoacetate <=> (R)-3-Hydroxybutanoate. (R)-3-Hydroxybutanoate + NAD+ <=> Acetoacetate + NADH + H+ (R01361, EC 1.1.1.30). Catalysed by 3-hydroxybutyrate dehydrogenase: bdhA_1 (HDIA_0275), budC_2 (HDIA_3291), bdhA_3 (HDIA_4200).
* Uracil <=> (Z)-3-Ureidoacrylate peracid. Uracil + Reduced FMN + Oxygen <=> (Z)-3-Ureidoacrylate peracid + FMN (R09936, EC 1.14.99.46). Catalysed by flavin reductase: rutF_2 (HDIA_2124), tftC (HDIA_2573), rutF_3 (HDIA_3270).
* 3-Aminopropanal <=> beta-Alanine. 3-Aminopropanal + NAD+ + H2O <=> beta-Alanine + NADH + H+ (R00904, EC 1.2.1.3). Catalysed by aldehyde dehydrogenase (NAD+): aldA, puuC, ald_2.
* 8-Amino-7-(carboxyamino)nonanoate <=> Dethiobiotin. 8-Amino-7-(carboxyamino)nonanoate + ATP <=> Dethiobiotin + ADP + Orthophosphate (R12934, EC 6.3.3.3). Catalysed by dethiobiotin synthetase: bioD1.
* UDP-N-acetyl-alpha-D-glucosamine <=> UDP-N-acetyl-2-amino-2-deoxy-D-glucuronate. UDP-N-acetyl-alpha-D-glucosamine + 2 NAD+ + H2O <=> UDP-N-acetyl-2-amino-2-deoxy-D-glucuronate + 2 NADH + 2 H+ (R00421, EC 1.1.1.136). Catalysed by UDP-N-acetyl-D-glucosamine dehydrogenase: wbpA (HDIA_3837).
* GlcNAc-pyrophosphoryldecaprenol + dTDP-L-rhamnose <=> Rhamnosyl-N-acetyl-glucosaminyl-decaprenyl diphosphate. dTDP-L-rhamnose + GlcNAc-pyrophosphoryldecaprenol <=> dTDP + Rhamnosyl-N-acetyl-glucosaminyl-decaprenyl diphosphate (R12077, EC 2.4.1.289). Catalysed by N-acetylglucosaminyl-diphospho-decaprenol L-rhamnosyltransferase: wbbL_2 (HDIA_1225).
* 1D-myo-Inositol 3-phosphate <=> myo-Inositol. 1D-myo-Inositol 3-phosphate + H2O <=> myo-Inositol + Orthophosphate (R01187, EC 3.1.3.25). Catalysed by myo-inositol-1(or 4)-monophosphatase: cysQ_1 (HDIA_1102), suhB_1 (HDIA_3655), suhB_2 (HDIA_4297).
* Glycerone <=> Glycerone phosphate. ATP + Glycerone <=> ADP + Glycerone phosphate (R01011, EC 2.7.1.29). Catalysed by glycerone kinase: dhaK (HDIA_3320).
* Agmatine <=> Putrescine. Agmatine + H2O <=> Putrescine + Urea (R01157, EC 3.5.3.11). Catalysed by agmatinase: speB (HDIA_2456), pah (HDIA_3369).
* gamma-L-Glutamylputrescine <=> gamma-Glutamyl-gamma-aminobutyraldehyde. gamma-L-Glutamylputrescine + H2O + Oxygen <=> gamma-Glutamyl-gamma-aminobutyraldehyde + Ammonia + Hydrogen peroxide (R07415, EC 1.4.3.-). Catalysed by gamma-glutamylputrescine oxidase: puuB_1 (HDIA_0931).
* 6-Phospho-D-gluconate <=> 2-Dehydro-3-deoxy-6-phospho-D-gluconate. 6-Phospho-D-gluconate <=> 2-Dehydro-3-deoxy-6-phospho-D-gluconate + H2O (R02036, EC 4.2.1.12). Catalysed by phosphogluconate dehydratase: edd (HDIA_2735).
* 2-Oxo-2,3-dihydrofuran-5-acetate <=> 3-Oxoadipate. 2-Oxo-2,3-dihydrofuran-5-acetate + H2O <=> 3-Oxoadipate (R02991, EC 3.1.1.24). Catalysed by 3-oxoadipate enol-lactonase: catD_1 (HDIA_0231), pcaD (HDIA_0295), catD_3 (HDIA_3162).
* 1-Acyl-sn-glycerol 3-phosphate <=> Phosphatidate. Phosphatidate + CoA <=> 1-Acyl-sn-glycerol 3-phosphate + Acyl-CoA (R02241, EC 2.3.1.51). Catalysed by 1-acyl-sn-glycerol-3-phosphate acyltransferase: plsC_2 (HDIA_4352).
* 2,5-Dioxopentanoate <=> 2-Oxoglutarate. 2,5-Dioxopentanoate + NADP+ + H2O <=> 2-Oxoglutarate + NADPH + H+ (R00264, EC 1.2.1.26, 1.2.1.3). Catalysed by aldehyde dehydrogenase (NAD+): aldA, puuC, ald_2; 2,5-dioxopentanoate dehydrogenase: aldH_1 (HDIA_4619), aldH_2 (HDIA_P0039).
* (S)-1-Pyrroline-5-carboxylate <=> L-Proline. L-Proline + NAD+ <=> (S)-1-Pyrroline-5-carboxylate + NADH + H+ (R01248, EC 1.5.1.2). Catalysed by pyrroline-5-carboxylate reductase: proC.
* Prephenate <=> 3-(4-Hydroxyphenyl)pyruvate. Prephenate + NAD+ <=> 3-(4-Hydroxyphenyl)pyruvate + CO2 + NADH + H+ (R01728, EC 1.3.1.12). Catalysed by cyclohexadieny/prephenate dehydrogenase: tyrC (HDIA_4356).
* L-Arogenate <=> L-Tyrosine. L-Arogenate + NAD+ <=> L-Tyrosine + CO2 + NADH + H+ (R00732, EC 1.3.1.43). Catalysed by cyclohexadieny/prephenate dehydrogenase: tyrC.
* Toluene <=> Benzyl alcohol. Benzyl alcohol + 2 Oxidized ferredoxin + H2O <=> Toluene + Oxygen + 2 Reduced ferredoxin + 2 H+ (R02550, EC 1.14.15.26, 1.14.13.-). Catalysed by toluene monooxygenase electron transfer component: carAd (HDIA_4247).
* Phthalate <=> cis-4,5-Dihydroxycyclohexa-1(6),2-diene-1,2-dicarboxylate. Phthalate + Oxygen + NADH + H+ <=> cis-4,5-Dihydroxycyclohexa-1(6),2-diene-1,2-dicarboxylate + NAD+ (R03630, EC 1.14.12.7). Catalysed by phthalate 4,5-dioxygenase: pht3 (HDIA_4250).
* 4,5-Dihydroxyphthalate <=> 3,4-Dihydroxybenzoate. 4,5-Dihydroxyphthalate <=> 3,4-Dihydroxybenzoate + CO2 (R01635, EC 4.1.1.55). Catalysed by 4,5-dihydroxyphthalate decarboxylase: pht5_1 (HDIA_0359), pht5_2 (HDIA_4227).
* L-Arogenate <=> L-Phenylalanine. L-Arogenate <=> L-Phenylalanine + H2O + CO2 (R00691, EC 4.2.1.51). Catalysed by prephenate dehydratase: pheA.
* UDP-glucuronate <=> UDP-D-xylose. UDP-glucuronate <=> UDP-D-xylose + CO2 (R01384, EC 4.1.1.35). Catalysed by UDP-glucuronate decarboxylase: rfbB (HDIA_0368).
* L-Ornithine <=> Putrescine. L-Ornithine <=> Putrescine + CO2 (R00670, EC 4.1.1.17). Catalysed by ornithine decarboxylase: ldc_1 (HDIA_2192), ldc_2 (HDIA_4117).
* N-Acylsphingosine <=> Glucosylceramide. UDP-glucose + N-Acylsphingosine <=> UDP + Glucosylceramide (R01497, EC 2.4.1.80). Catalysed by ceramide glucosyltransferase: HDIA_2738.
* Methanol <=> Formaldehyde. Methanol + 2 Ferricytochrome cL <=> Formaldehyde + 2 Ferrocytochrome cL + 2 H+ (R01146, EC 1.1.2.10). Catalysed by lanthanide-dependent methanol dehydrogenase: moxF (HDIA_2042), HDIA_2631.
* GDP-4-dehydro-6-deoxy-D-mannose <=> GDP-L-fucose. GDP-L-fucose + NADP+ <=> GDP-4-dehydro-6-deoxy-D-mannose + NADPH + H+ (R05692, EC 1.1.1.271). Catalysed by GDP-L-fucose synthase: fcl (HDIA_3456).
* Hexadecanoic acid <=> Palmitoyl-CoA. ATP + Hexadecanoic acid + CoA <=> AMP + Palmitoyl-CoA + Diphosphate (R01280, EC 6.2.1.3). Catalysed by long-chain-fatty-acid---CoA ligase: fadD (HDIA_0110), lcfB_1 (HDIA_0354), lcfB_3 (HDIA_4453).
* Ubiquinone + NADH + H+ => Ubiquinol + NAD+. Ubiquinone + NADH + H+ + 4 H+ <=> Ubiquinol + NAD+ + 4 H+ (R11945, EC 7.1.1.2). Catalysed by NADH-quinone oxidoreductase subunit A: ndhC (HDIA_1365); NADH-quinone oxidoreductase subunit B: nuoB (HDIA_1366); NADH-quinone oxidoreductase subunit C: nuoC1 (HDIA_1367); NADH-quinone oxidoreductase subunit D: nuoD (HDIA_1368); NADH-quinone oxidoreductase subunit E: nqo2 (HDIA_1369); NADH-quinone oxidoreductase subunit F: nqo1 (HDIA_1370); NADH-quinone oxidoreductase subunit G: nqo3 (HDIA_1372); NADH-quinone oxidoreductase subunit H: nuoH (HDIA_1373); NADH-quinone oxidoreductase subunit I: nuoI (HDIA_1375); NADH-quinone oxidoreductase subunit J: nuoJ (HDIA_1376); NADH-quinone oxidoreductase subunit K: nuoK (HDIA_1377); NADH-quinone oxidoreductase subunit L: HDIA_1378; NADH-quinone oxidoreductase subunit M: nuoM (HDIA_1379); NADH-quinone oxidoreductase subunit N: nuoN (HDIA_1380).
* D-Ribose 5-phosphate <=> 5-Phospho-alpha-D-ribose 1-diphosphate. ATP + D-Ribose 5-phosphate <=> AMP + 5-Phospho-alpha-D-ribose 1-diphosphate (R01049, EC 2.7.6.1). Catalysed by ribose-phosphate pyrophosphokinase: prs (HDIA_3525).
* Thiosulfate <=> Sulfate. Thiosulfate + 5 H2O + 8 Ferricytochrome c <=> 2 Sulfate + 8 Ferrocytochrome c + 10 H+ (R10151). Catalysed by L-cysteine S-thiosulfotransferase: HDIA_3890; L-cysteine S-thiosulfotransferase: HDIA_3893; S-sulfosulfanyl-L-cysteine sulfohydrolase: cpdB (HDIA_3889); sulfane dehydrogenase subunit SoxC: HDIA_3888; sulfur-oxidizing protein SoxY: HDIA_1474, HDIA_2040, HDIA_3892; sulfur-oxidizing protein SoxZ: HDIA_1475, HDIA_3891; S-disulfanyl-L-cysteine oxidoreductase SoxD: HDIA_3887.
* Hydrogen sulfide <=> Sulfur. Hydrogen sulfide + 2 Ferricytochrome c <=> Sulfur + 2 Ferrocytochrome c + 2 H+ (R09499, EC 1.8.2.3). Catalysed by sulfide dehydrogenase [flavocytochrome c] flavoprotein chain: fccB (HDIA_1477).
* 2-Oxoadipate <=> Glutaryl-CoA. 2-Oxoadipate + CoA + NAD+ <=> Glutaryl-CoA + CO2 + NADH + H+ (R01933, EC 1.2.1.-). Catalysed by dihydrolipoyl dehydrogenase: lpdC, lpd3; 2-oxoglutarate dehydrogenase E2 component (dihydrolipoamide succinyltransferase): sucB.
* 3-Dehydroshikimate <=> 3,4-Dihydroxybenzoate. 3-Dehydroshikimate <=> 3,4-Dihydroxybenzoate + H2O (R01627, EC 4.2.1.118). Catalysed by 3-dehydroshikimate dehydratase: hpd (HDIA_3346).
* Malonyl-[acyl-carrier protein] + Hexadecanoyl-[acp] <=> 3-Oxostearoyl-[acp]. Hexadecanoyl-[acp] + Malonyl-[acyl-carrier protein] <=> 3-Oxostearoyl-[acp] + Acyl-carrier protein + CO2 (R07762, EC 2.3.1.179, 2.3.1.41). Catalysed by 3-oxoacyl-[acyl-carrier-protein] synthase I: fabB; 3-oxoacyl-[acyl-carrier-protein] synthase II: fabF.
* 3-Oxostearoyl-[acp] <=> (3R)-3-Hydroxyoctadecanoyl-[acyl-carrier protein]. 3-Oxostearoyl-[acp] + NADPH + H+ <=> (3R)-3-Hydroxyoctadecanoyl-[acyl-carrier protein] + NADP+ (R07763, EC 1.1.1.100). Catalysed by 3-oxoacyl-[acyl-carrier protein] reductase: fabG_1, fabG_3, fabG_11, fabG_12, fabG_13, fabG_16, fabG_19, HDIA_3936, fabG_22, fabG_24.
* (3R)-3-Hydroxyoctadecanoyl-[acyl-carrier protein] <=> (2E)-Octadecenoyl-[acp]. (3R)-3-Hydroxyoctadecanoyl-[acyl-carrier protein] <=> (2E)-Octadecenoyl-[acp] + H2O (R07764, EC 2.3.1.-, 4.2.1.-). Catalysed by 3-hydroxyacyl-[acyl-carrier-protein] dehydratase: fabZ.
* (2E)-Octadecenoyl-[acp] <=> Octadecanoyl-[acyl-carrier protein]. (2E)-Octadecenoyl-[acp] + NADH + H+ <=> Octadecanoyl-[acyl-carrier protein] + NAD+ (R07765, EC 1.3.1.9). Catalysed by enoyl-[acyl-carrier protein] reductase I: fabI_1, fabI_2, fabI_3.
* Retinol <=> Retinal. Retinol + NAD+ <=> Retinal + NADH + H+ (R02124, EC 1.1.1.1). Catalysed by alcohol dehydrogenase, propanol-preferring: HDIA_2189.
* CoA <=> Acyl-carrier protein. CoA + Apo-[acyl-carrier protein] <=> Adenosine 3',5'-bisphosphate + Acyl-carrier protein (R01625, EC 2.7.8.7, 2.7.8.-). Catalysed by holo-[acyl-carrier protein] synthase: acpS (HDIA_2751); 4'-phosphopantetheinyl transferase: sfp (HDIA_3127), HDIA_3238.
* Pantetheine 4'-phosphate <=> Dephospho-CoA. Dephospho-CoA + H2O <=> Pantetheine 4'-phosphate + AMP (R03036, EC 3.6.1.9). Catalysed by nucleoside triphosphate diphosphatase: mazG (HDIA_2330).
* Acetyl-CoA <=> Malonyl-CoA. Malonyl-CoA <=> Acetyl-CoA + CO2 (R00233, EC 4.1.1.9). Catalysed by malonyl-CoA decarboxylase: HDIA_4365.
* Acetoacetyl-CoA <=> Acetoacetate. ATP + Acetoacetate + CoA <=> AMP + Diphosphate + Acetoacetyl-CoA (R01357, EC 6.2.1.16). Catalysed by acetoacetyl-CoA synthetase: acsA_3 (HDIA_4696).
* Acetoacetyl-CoA <=> (S)-3-Hydroxybutanoyl-CoA. (S)-3-Hydroxybutanoyl-CoA + NADP+ <=> Acetoacetyl-CoA + NADPH + H+ (R01976, EC 1.1.1.157). Catalysed by 3-hydroxybutyryl-CoA dehydrogenase: mmgB.
* (S)-3-Hydroxybutanoyl-CoA <=> (R)-3-Hydroxybutanoyl-CoA (R03276, EC 5.1.2.3). Catalysed by 3-hydroxyacyl-CoA dehydrogenase / enoyl-CoA hydratase / 3-hydroxybutyryl-CoA epimerase: fadJ.
* (R)-3-Hydroxybutanoyl-CoA <=> Poly-beta-hydroxybutyrate. n (R)-3-Hydroxybutanoyl-CoA <=> Poly-beta-hydroxybutyrate + n CoA (R04254, EC 2.3.1.304). Catalysed by poly[(R)-3-hydroxyalkanoate] polymerase subunit PhaC: phbC_1 (HDIA_1599), phbC_2 (HDIA_2775).
* Poly-beta-hydroxybutyrate <=> (R)-3-((R)-3-Hydroxybutanoyloxy)butanoate. Poly-beta-hydroxybutyrate + H2O <=> Poly[(R)-3-hydroxybutanoate]x + (R)-3-((R)-3-Hydroxybutanoyloxy)butanoate (R05118, EC 3.1.1.75). Catalysed by poly(3-hydroxybutyrate) depolymerase: HDIA_1153, HDIA_4747.
* 3-Oxopropanoate <=> beta-Alanine. L-Alanine + 3-Oxopropanoate <=> Pyruvate + beta-Alanine (R00907, EC 2.6.1.18). Catalysed by beta-alanine--pyruvate transaminase: HDIA_1463, HDIA_3277.
* Propanoyl-CoA <=> Propanoyl phosphate. Propanoyl-CoA + Orthophosphate <=> Propanoyl phosphate + CoA (R00921, EC 2.3.1.8). Catalysed by phosphate acetyltransferase: pta.
* Methylmalonate <=> (R)-Methylmalonyl-CoA. Methylmalonate + CoA + ATP <=> (R)-Methylmalonyl-CoA + AMP + Diphosphate (R03383, EC 6.2.1.-). Catalysed by malonyl-CoA/methylmalonyl-CoA synthetase: lcfB_2 (HDIA_4366).
* 2,5-Dichloro-4-oxohex-2-enedioate <=> 2,5-Dichloro-carboxymethylenebut-2-en-4-olide. 2,5-Dichloro-carboxymethylenebut-2-en-4-olide + H2O <=> 2,5-Dichloro-4-oxohex-2-enedioate (R06835, EC 3.1.1.45). Catalysed by carboxymethylenebutenolidase: clcD (HDIA_0129).
* L-Glutamate <=> L-Glutamine. L-Glutamine + H2O <=> L-Glutamate + Ammonia (R00256, EC 3.5.1.2, 6.3.5.5). Catalysed by glutaminase: glsA (HDIA_4652); carbamoyl-phosphate synthase large subunit: carB; carbamoyl-phosphate synthase small subunit: carA; phosphoribosylformylglycinamidine synthase subunit PurQ / glutaminase: purQ.
* L-Glutamate <=> D-Glutamate (R00260, EC 5.1.1.3). Catalysed by glutamate racemase: murI (HDIA_2647).
* 2-Oxoglutarate <=> L-Glutamate. 2 L-Glutamate + NADP+ <=> L-Glutamine + 2-Oxoglutarate + NADPH + H+ (R00114, EC 1.4.1.13). Catalysed by glutamate synthase (NADPH) large chain: gltB_1; glutamate synthase (NADPH) small chain: gltB_2.
* L-Glutamate <=> (S)-1-Pyrroline-5-carboxylate. (S)-1-Pyrroline-5-carboxylate + NAD+ + 2 H2O <=> L-Glutamate + NADH + H+ (R00707, EC 1.2.1.88). Catalysed by RHH-type transcriptional regulator, proline utilization regulon repressor / proline dehydrogenase / delta 1-pyrroline-5-carboxylate dehydrogenase: putA.
* 2-Oxoglutarate <=> L-Glutamate. L-Glutamate + NAD+ + H2O <=> 2-Oxoglutarate + Ammonia + NADH + H+ (R00243, EC 1.4.1.2). Catalysed by glutamate dehydrogenase: gdhB (HDIA_4309).
* Glyoxylate <=> Glycolate. Glycolate + NADP+ <=> Glyoxylate + NADPH + H+ (R00465, EC 1.1.1.79). Catalysed by glyoxylate/hydroxypyruvate reductase: ghrA_1, ghrA_2.
* (4R)-4-Hydroxy-2-oxoglutarate <=> L-erythro-4-Hydroxyglutamate. L-erythro-4-Hydroxyglutamate + 2-Oxoglutarate <=> (4R)-4-Hydroxy-2-oxoglutarate + L-Glutamate (R05052, EC 2.6.1.1). Catalysed by aspartate aminotransferase: HDIA_3464.
* L-erythro-4-Hydroxyglutamate <=> L-1-Pyrroline-3-hydroxy-5-carboxylate. L-1-Pyrroline-3-hydroxy-5-carboxylate + NAD+ + 2 H2O <=> L-erythro-4-Hydroxyglutamate + NADH + H+ (R04444, EC 1.2.1.88). Catalysed by RHH-type transcriptional regulator, proline utilization regulon repressor / proline dehydrogenase / delta 1-pyrroline-5-carboxylate dehydrogenase: putA.
* L-erythro-4-Hydroxyglutamate <=> L-1-Pyrroline-3-hydroxy-5-carboxylate. L-1-Pyrroline-3-hydroxy-5-carboxylate + NADP+ + 2 H2O <=> L-erythro-4-Hydroxyglutamate + NADPH + H+ (R04445, EC 1.2.1.88). Catalysed by RHH-type transcriptional regulator, proline utilization regulon repressor / proline dehydrogenase / delta 1-pyrroline-5-carboxylate dehydrogenase: putA.
* L-erythro-4-Hydroxyglutamate <=> L-4-Hydroxyglutamate semialdehyde. L-erythro-4-Hydroxyglutamate + NADH + H+ <=> L-4-Hydroxyglutamate semialdehyde + NAD+ + H2O (R05051, EC 1.2.1.88). Catalysed by RHH-type transcriptional regulator, proline utilization regulon repressor / proline dehydrogenase / delta 1-pyrroline-5-carboxylate dehydrogenase: putA.
* (4R)-4-Hydroxy-2-oxoglutarate <=> L-erythro-4-Hydroxyglutamate. D-Aspartate + (4R)-4-Hydroxy-2-oxoglutarate <=> Oxaloacetate + L-erythro-4-Hydroxyglutamate (R05053, EC 2.6.1.21). Catalysed by D-alanine transaminase: dat_2 (HDIA_4706).
* Glyoxylate <=> Glycolate. Glycolate + Acceptor <=> Glyoxylate + Reduced acceptor (R00476, EC 1.1.99.14). Catalysed by glycolate dehydrogenase FAD-linked subunit: HDIA_1056; glycolate dehydrogenase FAD-binding subunit: HDIA_1057; glycolate dehydrogenase iron-sulfur subunit: lutA.
* L-Serine + Glyoxylate <=> Glycine + Hydroxypyruvate. L-Serine + Pyruvate <=> Hydroxypyruvate + L-Alanine (R00585, EC 2.6.1.51). Catalysed by alanine-glyoxylate transaminase / serine-glyoxylate transaminase / serine-pyruvate transaminase: HDIA_3040.
* Pyridoxine <=> Pyridoxine phosphate. ATP + Pyridoxine <=> ADP + Pyridoxine phosphate (R01909, EC 2.7.1.35). Catalysed by pyridoxine kinase: pdxY (HDIA_3972).
* Glycine <=> L-Threonine. L-Threonine <=> Glycine + Acetaldehyde (R00751, EC 4.1.2.48). Catalysed by threonine aldolase: ltaE (HDIA_4064).
* alpha-Aminopropiononitrile <=> Alanine. alpha-Aminopropiononitrile + 2 H2O <=> Alanine + Ammonia (R03542, EC 3.5.5.1). Catalysed by nitrilase: nitA (HDIA_3574).
* gamma-Amino-gamma-cyanobutanoate <=> Glutamate. gamma-Amino-gamma-cyanobutanoate + 2 H2O <=> Glutamate + Ammonia (R01887, EC 3.5.5.1). Catalysed by nitrilase: nitA.
* L-Aspartate <=> D-Aspartate (R00491, EC 5.1.1.13). Catalysed by aspartate racemase: HDIA_4350.
* Pyruvate <=> (S)-Lactate. (S)-Lactate + 2 Ferricytochrome c <=> Pyruvate + 2 Ferrocytochrome c + 2 H+ (R00196, EC 1.1.2.3). Catalysed by L-lactate dehydrogenase (cytochrome): lldD (HDIA_2811).
* Acetate <=> Acetyl adenylate. ATP + Acetate <=> Diphosphate + Acetyl adenylate (R00316, EC 6.2.1.1). Catalysed by acetyl-CoA synthetase: acsA_1, acsA_2.
* Acetyl adenylate <=> Acetyl-CoA. Acetyl adenylate + CoA <=> AMP + Acetyl-CoA (R00236, EC 6.2.1.1). Catalysed by acetyl-CoA synthetase: acsA_1, acsA_2.
* Acetaldehyde <=> Acetate. Acetaldehyde + NAD+ + H2O <=> Acetate + NADH + H+ (R00710, EC 1.2.1.3). Catalysed by aldehyde dehydrogenase (NAD+): aldA, puuC, ald_2.
* Acetaldehyde <=> Acetate. Acetaldehyde + NADP+ + H2O <=> Acetate + NADPH + H+ (R00711, EC 1.2.1.-). Catalysed by aldehyde dehydrogenase: acoD (HDIA_4742).
* Acetaldehyde <=> Phosphonoacetaldehyde. Phosphonoacetaldehyde + H2O <=> Acetaldehyde + Orthophosphate (R00747, EC 3.11.1.1). Catalysed by phosphonoacetaldehyde hydrolase: phnX (HDIA_3284).
* Methylphosphonate <=> alpha-D-Ribose 1-methylphosphonate 5-triphosphate. ATP + Methylphosphonate <=> alpha-D-Ribose 1-methylphosphonate 5-triphosphate + Adenine (R10185, EC 2.7.8.37). Catalysed by alpha-D-ribose 1-methylphosphonate 5-triphosphate synthase subunit PhnL: phnL (HDIA_1779); alpha-D-ribose 1-methylphosphonate 5-triphosphate synthase subunit PhnI: phnI (HDIA_1776); alpha-D-ribose 1-methylphosphonate 5-triphosphate synthase subunit PhnH: phnH (HDIA_1775); alpha-D-ribose 1-methylphosphonate 5-triphosphate synthase subunit PhnG: phnG (HDIA_1774).
* alpha-D-Ribose 1-methylphosphonate 5-triphosphate <=> alpha-D-Ribose 1-methylphosphonate 5-phosphate. alpha-D-Ribose 1-methylphosphonate 5-triphosphate + H2O <=> alpha-D-Ribose 1-methylphosphonate 5-phosphate + Diphosphate (R10186, EC 3.6.1.63). Catalysed by alpha-D-ribose 1-methylphosphonate 5-triphosphate diphosphatase: phnM (HDIA_1781).
* alpha-D-Ribose 1-methylphosphonate 5-phosphate <=> alpha-D-Ribose 1,2-cyclic phosphate 5-phosphate. alpha-D-Ribose 1-methylphosphonate 5-phosphate + S-Adenosyl-L-methionine + Reduced acceptor <=> alpha-D-Ribose 1,2-cyclic phosphate 5-phosphate + Methane + L-Methionine + 5'-Deoxyadenosine + Acceptor (R10204, EC 4.7.1.1). Catalysed by alpha-D-ribose 1-methylphosphonate 5-phosphate C-P lyase: phnJ (HDIA_1777).
* alpha-D-Ribose 1,2-cyclic phosphate 5-phosphate <=> D-Ribose 1,5-bisphosphate. alpha-D-Ribose 1,2-cyclic phosphate 5-phosphate + H2O <=> D-Ribose 1,5-bisphosphate (R10205, EC 3.1.4.55). Catalysed by phosphoribosyl 1,2-cyclic phosphate phosphodiesterase: HDIA_2385.
